Cardiolipin Biosynthesis CL(11:0/14:0/i-17:0/i-20:0) (PW185942)

Organism: Homo sapiens
Category: Metabolic

Reactions among these elements
1. Dihydroxyacetone phosphate + NADH => Glycerol 3-phosphate + NAD; catalysed by Glycerol-3-phosphate dehydrogenase [NAD(+)], cytoplasmic (GPD1)

Proteins
Glycerol-3-phosphate dehydrogenase [NAD(+)], cytoplasmic (GPD1, P21695); 1-Acyl-sn-glycerol-3-phosphate acyltransferase epsilon (AGPAT5, Q9NUQ2); Phosphatidate cytidylyltransferase 2 (CDS2, O95674); CDP-diacylglycerol--glycerol-3-phosphate 3-phosphatidyltransferase, mitochondrial (PGS1, Q32NB8); Phosphatidylglycerophosphatase and protein-tyrosine phosphatase 1 (PTPMT1, Q8WUK0); Cardiolipin synthase (CRLS1, Q9UJA2); Glycerol-3-phosphate acyltransferase

Genes in the diagram
GPAM

Metabolites
CDP-DG(i-17:0/i-20:0); Coenzyme A; Cytidine monophosphate; Cytidine triphosphate; Dihydroxyacetone phosphate; Glycerol 3-phosphate; Hydrogen Ion; NAD; NADH; PG(16:0/16:0); Phosphate; Pyrophosphate; Tetradecanoyl-CoA ; Undecanoyl-CoA; Water

Description
Cardiolipin (CL) is an important component of the inner mitochondrial membrane where it constitutes about 20% of the total lipid composition. It is essential for the optimal function of numerous enzymes that are involved in mitochondrial energy metabolism (Wikipedia). Cardiolipin biosynthesis occurs mainly in the mitochondria, but there also exists an alternative synthesis route for CDP-diacylglycerol that takes place in the endoplasmic reticulum. This second route may supplement this pathway. All membrane-localized enzymes are coloured dark green in the image. First, dihydroxyacetone phosphate (or glycerone phosphate) from glycolysis is used by the cytosolic enzyme glycerol-3-phosphate dehydrogenase [NAD(+)] to synthesize sn-glycerol 3-phosphate. Second, the mitochondrial outer membrane enzyme glycerol-3-phosphate acyltransferase esterifies an acyl-group to the sn-1 position of sn-glycerol 3-phosphate to form 1-acyl-sn-glycerol 3-phosphate (lysophosphatidic acid or LPA). Third, the enzyme 1-acyl-sn-glycerol-3-phosphate acyltransferase converts LPA into phosphatidic acid (PA or 1,2-diacyl-sn-glycerol 3-phosphate) by esterifying an acyl-group to the sn-2 position of the glycerol backbone. PA is then transferred to the inner mitochondrial membrane to continue cardiolipin synthesis. Fourth, magnesium-dependent phosphatidate cytidylyltransferase catalyzes the conversion of PA into CDP-diacylglycerol. Fifth, CDP-diacylglycerol--glycerol-3-phosphate 3-phosphatidyltransferase synthesizes phosphatidylglycerophosphate (PGP). Sixth, phosphatidylglycerophosphatase and protein-tyrosine phosphatase dephosphorylates PGP to form phosphatidylglycerol (PG). Last, cardiolipin synthase catalyzes the synthesis of cardiolipin by transferring a phosphatidyl group from a second CDP-diacylglycerol to PG. It requires a divalent metal cation cofactor.

References
PMID 16678169, PMID 21173190, PMID 22409430, PMID 16460752